reduced_model_S10 (LewisLabUCSD/iCHO3K): INTRACELLULAR DEMAND
Organism: an organism or community that the file does not name
8 reactions.

Boundary reactions, nucleus, leaves the system: 1-alpha,25-dihydroxyvitamin d3.
Boundary reactions, cytosol, leaves the system: 4,6-dihydroxyquinoline.
Boundary reactions, endoplasmic reticulum, leaves the system: glucosyl, fucosyl-polypeptide; rac-4-hydroxy-4-o-(beta-d-glucuronide)-all-trans-retinoate; glycophosphatidylinositol (gpi) signal sequence (c-terminal peptide).
Boundary reactions, Golgi apparatus, leaves the system: n-acetylneuraminate, galactosyl, n-acetylglucosaminyl, fucosyl-polypeptide; alpha dystroglycan.
Boundary reactions, lysosome, leaves the system: protein-linked asparagine residue (n-glycosylation site).